One subsystem of Aliivibrio_sp_A11_bc57_testmultiplegenomes (TheMEMOLab/SalmonMicrobialGenomeAtlas_SMGA), a genome-scale metabolic model of an organism or community that the file does not name: 80 reactions and 50 genes.

1. 2,3-Cyclic UMP 3-nucleotidohydrolase
   2,3-cyclic UMP(1-) + H2O => 3-UMP(2-) + H+  (cytosol)
   Genes: Aliivibrio_sp._A11_bc57__testmultiplegenomes.RAST.CDS.568 or Aliivibrio_sp._A11_bc57__testmultiplegenomes.RAST.CDS.1951

2. 2,3-Cyclic CMP 3-nucleotidohydrolase
   2,3-Cyclic CMP + H2O => 3-cmp + H+  (cytosol)
   Genes: Aliivibrio_sp._A11_bc57__testmultiplegenomes.RAST.CDS.568 or Aliivibrio_sp._A11_bc57__testmultiplegenomes.RAST.CDS.1951

3. 2,3-Cyclic AMP 3-nucleotidohydrolase
   2,3-Cyclic AMP + H2O => 3-AMP(2-) + H+  (cytosol)
   Genes: Aliivibrio_sp._A11_bc57__testmultiplegenomes.RAST.CDS.568 or Aliivibrio_sp._A11_bc57__testmultiplegenomes.RAST.CDS.1951

4. 2,3-Cyclic GMP 3-nucleotidohydrolase
   2,3-Cyclic GMP + H2O => 3-GMP + H+  (cytosol)
   Genes: Aliivibrio_sp._A11_bc57__testmultiplegenomes.RAST.CDS.1951 or Aliivibrio_sp._A11_bc57__testmultiplegenomes.RAST.CDS.568

5. Adenylate Kinase, EC 2.7.4.3
   AMP + ATP <=> 2 ADP  (cytosol)
   Genes: Aliivibrio_sp._A11_bc57__testmultiplegenomes.RAST.CDS.1449

6. adenylate kinase (Inorganic triphosphate), EC 2.7.4.3
   AMP + triphosphate(5-) <=> ADP + Diphosphate  (cytosol)
   Genes: Aliivibrio_sp._A11_bc57__testmultiplegenomes.RAST.CDS.1449

7. Adenylate Cyclase, EC 4.6.1.1
   ATP => 3,5-cyclic AMP(1-) + Diphosphate  (cytosol)
   Genes: Aliivibrio_sp._A11_bc57__testmultiplegenomes.RAST.CDS.2191

8. 3, 5-Cyclic-Nucleotide Phosphodiesterase, EC 3.1.4.17, 3.1.4.53
   3,5-cyclic AMP(1-) + H2O => AMP + H+  (cytosol)
   Genes: Aliivibrio_sp._A11_bc57__testmultiplegenomes.RAST.CDS.2587 or Aliivibrio_sp._A11_bc57__testmultiplegenomes.RAST.CDS.905

9. ADPribose Diphosphatase, EC 3.6.1.13
   ADPribose + H2O => AMP + 2 H+ + alpha-D-Ribose 5-phosphate  (cytosol)
   Genes: Aliivibrio_sp._A11_bc57__testmultiplegenomes.RAST.CDS.2585

10. Ap4A hydrolase, EC 3.6.1.41
   P(1),P(4)-bis(5-adenosyl) tetraphosphate(4-) + H2O => 2 ADP + 2 H+  (cytosol)
   Genes: Aliivibrio_sp._A11_bc57__testmultiplegenomes.RAST.CDS.1992

11. 3, 5-Bisphosphate Nucleotidase, EC 3.1.3.7, 3.1.3.97
   H2O + adenosine 3,5-bismonophosphate(4-) => AMP + phosphate  (cytosol)
   Genes: Aliivibrio_sp._A11_bc57__testmultiplegenomes.RAST.CDS.2364

12. CMP nucleosidase, EC 3.2.2.10
   CMP + H2O => cytosine + alpha-D-Ribose 5-phosphate  (cytosol)
   Genes: Aliivibrio_sp._A11_bc57__testmultiplegenomes.RAST.CDS.1656

13. ATPcytidine 5-Phosphotransferase, EC 2.7.1.213, 2.7.1.48
   ATP + Cytidine => ADP + CMP + H+  (cytosol)
   Genes: Aliivibrio_sp._A11_bc57__testmultiplegenomes.RAST.CDS.257

14. cytidine kinase (GTP), EC 2.7.1.213, 2.7.1.48
   Cytidine + GTP => CMP + GDP + H+  (cytosol)
   Genes: Aliivibrio_sp._A11_bc57__testmultiplegenomes.RAST.CDS.257

15. Cytidylate Kinase (CMP), EC 2.7.4.14, 2.7.4.25
   ATP + CMP <=> ADP + CDP  (cytosol)
   Genes: Aliivibrio_sp._A11_bc57__testmultiplegenomes.RAST.CDS.249

16. Nucleoside-Diphosphate Kinase (ATP:CDP), EC 2.7.4.6
   ATP + CDP <=> ADP + CTP  (cytosol)
   Genes: Aliivibrio_sp._A11_bc57__testmultiplegenomes.RAST.CDS.1633

17. Nucleoside triphosphate pyrophosphorylase (ctp), EC 3.6.1.65, 3.6.1.8, 3.6.1.9
   CTP + H2O => CMP + H+ + Diphosphate  (cytosol)
   Genes: Aliivibrio_sp._A11_bc57__testmultiplegenomes.RAST.CDS.2734

18. ribonucleoside-triphosphate reductase (CTP), EC 1.17.4.2
   CTP + Reduced thioredoxin => dCTP + H2O + Oxidized thioredoxin  (cytosol)
   Genes: Aliivibrio_sp._A11_bc57__testmultiplegenomes.RAST.CDS.3321

19. Nucleoside-Diphosphate Kinase (ATP:dCDP), EC 2.7.4.6
   ATP + dCDP <=> ADP + dCTP  (cytosol)
   Genes: Aliivibrio_sp._A11_bc57__testmultiplegenomes.RAST.CDS.1633

20. Ribonucleoside-Diphosphate Reductase (CDP), EC 1.17.4.1
   CDP + Reduced thioredoxin => dCDP + H2O + Oxidized thioredoxin  (cytosol)
   Genes: Aliivibrio_sp._A11_bc57__testmultiplegenomes.RAST.CDS.996 or Aliivibrio_sp._A11_bc57__testmultiplegenomes.RAST.CDS.995

21. Cytidylate Kinase (dCMP), EC 2.7.4.13, 2.7.4.14, 2.7.4.25
   ATP + dCMP <=> ADP + dCDP  (cytosol)
   Genes: Aliivibrio_sp._A11_bc57__testmultiplegenomes.RAST.CDS.249

22. ribonucleoside-diphosphate reductase (CDP) (glutaredoxin)
   CDP + glutaredoxin (reduced) => dCDP + glutaredoxin (oxidized) + H2O  (cytosol)
   Genes: Aliivibrio_sp._A11_bc57__testmultiplegenomes.RAST.CDS.1345 or Aliivibrio_sp._A11_bc57__testmultiplegenomes.RAST.CDS.439

23. Deoxyuridine Kinase (ATP:Deoxyuridine), EC 2.7.1.145, 2.7.1.21
   ATP + Deoxyuridine => ADP + dUMP + H+  (cytosol)
   Genes: Aliivibrio_sp._A11_bc57__testmultiplegenomes.RAST.CDS.422

24. Thymidylate Synthase, EC 2.1.1.45
   dUMP + 5,10-Methylenetetrahydrofolate => 7,8-Dihydrofolate + dTMP  (cytosol)
   Genes: Aliivibrio_sp._A11_bc57__testmultiplegenomes.RAST.CDS.1808

25. DTMP Kinase, EC 2.7.4.12, 2.7.4.13, 2.7.4.9
   ATP + dTMP => ADP + dTDP  (cytosol)
   Genes: Aliivibrio_sp._A11_bc57__testmultiplegenomes.RAST.CDS.275

26. Nucleoside-Diphosphate Kinase (ATP:dTDP), EC 2.7.4.6
   ATP + dTDP <=> ADP + dTTP  (cytosol)
   Genes: Aliivibrio_sp._A11_bc57__testmultiplegenomes.RAST.CDS.1633

27. Nucleoside triphosphate pyrophosphorylase (dttp), EC 3.6.1.19, 3.6.1.9
   dTTP + H2O => dTMP + H+ + Diphosphate  (cytosol)
   Genes: Aliivibrio_sp._A11_bc57__testmultiplegenomes.RAST.CDS.2734

28. ATP:dUMP Phosphotransferase
   ATP + dUMP <=> ADP + dUDP  (cytosol)
   Genes: Aliivibrio_sp._A11_bc57__testmultiplegenomes.RAST.CDS.275

29. Nucleoside-Diphosphate Kinase (ATP:dUDP), EC 2.7.4.6
   ATP + dUDP <=> ADP + dUTP  (cytosol)
   Genes: Aliivibrio_sp._A11_bc57__testmultiplegenomes.RAST.CDS.1633

30. Deoxyuridine Phosphorylase, EC 2.4.2.1, 2.4.2.2, 2.4.2.3
   Deoxyuridine + phosphate <=> 2-Deoxy-D-ribose 1-phosphate + uracil  (cytosol)
   Genes: Aliivibrio_sp._A11_bc57__testmultiplegenomes.RAST.CDS.3472 or Aliivibrio_sp._A11_bc57__testmultiplegenomes.RAST.CDS.1745

31. Gp4G hydrolase
   P1,P4-Bis(5-guanosyl) tetraphosphate + H2O => 2 GDP + 2 H+  (cytosol)
   Genes: Aliivibrio_sp._A11_bc57__testmultiplegenomes.RAST.CDS.1992

32. guanosine-5-triphosphate,3-diphosphate diphosphatase, EC 3.6.1.11, 3.6.1.40
   Guanosine 3-diphosphate 5-triphosphate + H2O => H+ + phosphate + Guanosine 3,5-bis(diphosphate)  (cytosol)
   Genes: Aliivibrio_sp._A11_bc57__testmultiplegenomes.RAST.CDS.2203

33. guanosine-3,5-bis(diphosphate) 3-diphosphatase, EC 3.1.7.2
   H2O + Guanosine 3,5-bis(diphosphate) => GDP + Diphosphate  (cytosol)
   Genes: Aliivibrio_sp._A11_bc57__testmultiplegenomes.RAST.CDS.2156

34. Nucleoside-Diphosphate Kinase (ATP:GDP), EC 2.7.4.6
   ATP + GDP <=> ADP + GTP  (cytosol)
   Genes: Aliivibrio_sp._A11_bc57__testmultiplegenomes.RAST.CDS.1633

35. Nucleoside-Diphosphate Kinase (ATP:DIDP), EC 2.7.4.6
   ATP + dIDP <=> ADP + dITP(4-)  (cytosol)
   Genes: Aliivibrio_sp._A11_bc57__testmultiplegenomes.RAST.CDS.1633

36. Nucleoside Triphosphate Pyrophosphorylase (dITP), EC 3.6.1.-, 3.6.1.66
   dITP(4-) + H2O => 2-deoxyinosine 5-phosphate(2-) + H+ + Diphosphate  (cytosol)
   Genes: Aliivibrio_sp._A11_bc57__testmultiplegenomes.RAST.CDS.1842

37. Nucleoside-Diphosphate Kinase (ATP:UDP), EC 2.7.4.6
   ATP + UDP <=> ADP + UTP  (cytosol)
   Genes: Aliivibrio_sp._A11_bc57__testmultiplegenomes.RAST.CDS.1633

38. CTP Synthase (NH3), EC 6.3.4.2
   ATP + Ammonium + UTP => ADP + CTP + 2 H+ + phosphate  (cytosol)
   Genes: Aliivibrio_sp._A11_bc57__testmultiplegenomes.RAST.CDS.2735

39. UTPcytidine 5-phosphotransferase
   Cytidine + UTP => CMP + H+ + UDP  (cytosol)
   Genes: Aliivibrio_sp._A11_bc57__testmultiplegenomes.RAST.CDS.257

40. Nucleoside triphosphate pyrophosphorylase (utp), EC 3.6.1.8, 3.6.1.9
   H2O + UTP => H+ + Diphosphate + UMP  (cytosol)
   Genes: Aliivibrio_sp._A11_bc57__testmultiplegenomes.RAST.CDS.2734

41. UMP Kinase, EC 2.7.4.14, 2.7.4.22, 2.7.4.4
   ATP + UMP <=> ADP + UDP  (cytosol)
   Genes: Aliivibrio_sp._A11_bc57__testmultiplegenomes.RAST.CDS.44

42. ribonucleoside-triphosphate reductase (UTP), EC 1.17.4.2
   Reduced thioredoxin + UTP => dUTP + H2O + Oxidized thioredoxin  (cytosol)
   Genes: Aliivibrio_sp._A11_bc57__testmultiplegenomes.RAST.CDS.3321

43. 5-Nucleotidase (dAMP), EC 3.1.3.5, 3.1.3.89
   dAMP(2-) + H2O => 2-deoxyadenosine + phosphate  (cytosol)
   Genes: (Aliivibrio_sp._A11_bc57__testmultiplegenomes.RAST.CDS.568 or Aliivibrio_sp._A11_bc57__testmultiplegenomes.RAST.CDS.3465 or Aliivibrio_sp._A11_bc57__testmultiplegenomes.RAST.CDS.1463) or Aliivibrio_sp._A11_bc57__testmultiplegenomes.RAST.CDS.2741 or (Aliivibrio_sp._A11_bc57__testmultiplegenomes.RAST.CDS.2741 or Aliivibrio_sp._A11_bc57__testmultiplegenomes.RAST.CDS.2203)

44. Deoxyadenosine Deaminase, EC 3.5.4.4
   2-deoxyadenosine + H2O + H+ => Deoxyinosine + Ammonium  (cytosol)
   Genes: Aliivibrio_sp._A11_bc57__testmultiplegenomes.RAST.CDS.2167

45. 5-Nucleotidase (AMP), EC 3.1.3.5
   AMP + H2O => Adenosine + phosphate  (cytosol)
   Genes: Aliivibrio_sp._A11_bc57__testmultiplegenomes.RAST.CDS.2741 or (Aliivibrio_sp._A11_bc57__testmultiplegenomes.RAST.CDS.568 or Aliivibrio_sp._A11_bc57__testmultiplegenomes.RAST.CDS.3465 or Aliivibrio_sp._A11_bc57__testmultiplegenomes.RAST.CDS.1463)

46. Purine-Nucleoside Phosphorylase (Adenosine), EC 2.4.2.1
   Adenosine + phosphate <=> Adenine + alpha-D-Ribose 1-phosphate  (cytosol)
   Genes: Aliivibrio_sp._A11_bc57__testmultiplegenomes.RAST.CDS.3472 or Aliivibrio_sp._A11_bc57__testmultiplegenomes.RAST.CDS.1745

47. Purine-Nucleoside Phosphorylase (Xanthosine), EC 2.4.2.-, 2.4.2.1
   phosphate + xanthosine <=> alpha-D-Ribose 1-phosphate + Xanthine  (cytosol)
   Genes: Aliivibrio_sp._A11_bc57__testmultiplegenomes.RAST.CDS.1745 or Aliivibrio_sp._A11_bc57__testmultiplegenomes.RAST.CDS.3472

48. nucleoside-triphosphatase (XTP), EC 3.6.1
   H2O + XTP => H+ + phosphate + XDP  (cytosol)
   Genes: Aliivibrio_sp._A11_bc57__testmultiplegenomes.RAST.CDS.1689

49. nucleoside-triphosphatase (GTP), EC 3.6.1.15, 3.6.1.5, 3.6.5.1
   GTP + H2O => GDP + H+ + phosphate  (cytosol)
   Genes: Aliivibrio_sp._A11_bc57__testmultiplegenomes.RAST.CDS.3000 or Aliivibrio_sp._A11_bc57__testmultiplegenomes.RAST.CDS.2486

50. Nucleoside Triphosphate Pyrophosphorylase (XTP), EC 3.6.1.-, 3.6.1.66
   H2O + XTP => H+ + Diphosphate + Xanthosine 5-phosphate  (cytosol)
   Genes: Aliivibrio_sp._A11_bc57__testmultiplegenomes.RAST.CDS.1842

51. GMP Synthase, EC 6.3.5.2
   ATP + L-glutamine + H2O + Xanthosine 5-phosphate => AMP + L-glutamate + GMP + 2 H+ + Diphosphate  (cytosol)
   Genes: Aliivibrio_sp._A11_bc57__testmultiplegenomes.RAST.CDS.1620 or Aliivibrio_sp._A11_bc57__testmultiplegenomes.RAST.CDS.1620

52. Guanylate Kinase (GMP:ATP), EC 2.7.4.8
   ATP + GMP <=> ADP + GDP  (cytosol)
   Genes: Aliivibrio_sp._A11_bc57__testmultiplegenomes.RAST.CDS.2154

53. guanylate kinase (GMPdATP), EC 2.7.4.8
   dATP + GMP <=> dADP + GDP  (cytosol)
   Genes: Aliivibrio_sp._A11_bc57__testmultiplegenomes.RAST.CDS.2154

54. Nucleoside-Diphosphate Kinase (ATP:dADP), EC 2.7.4.6
   ATP + dADP <=> ADP + dATP  (cytosol)
   Genes: Aliivibrio_sp._A11_bc57__testmultiplegenomes.RAST.CDS.1633

55. ATP:AMP Phosphotransferase Ec:2.7.4.11
   ATP + dAMP(2-) <=> ADP + dADP  (cytosol)
   Genes: Aliivibrio_sp._A11_bc57__testmultiplegenomes.RAST.CDS.1449

56. GMP Reductase, EC 1.7.1.7
   GMP + 2 H+ + NADPH => IMP + NADP+ + Ammonium  (cytosol)
   Genes: Aliivibrio_sp._A11_bc57__testmultiplegenomes.RAST.CDS.3872

57. Adenylosuccinate Synthase, EC 6.3.4.4
   L-aspartate + GTP + IMP => N6-(1,2-Dicarboxyethyl)-AMP + GDP + 2 H+ + phosphate  (cytosol)
   Genes: Aliivibrio_sp._A11_bc57__testmultiplegenomes.RAST.CDS.2498 or Aliivibrio_sp._A11_bc57__testmultiplegenomes.RAST.CDS.1159

58. IMP Dehydrogenase, EC 1.1.1.205
   H2O + IMP + NAD+ => H+ + NADH + Xanthosine 5-phosphate  (cytosol)
   Genes: Aliivibrio_sp._A11_bc57__testmultiplegenomes.RAST.CDS.1621

59. 5-Nucleotidase (XMP), EC 3.1.3.5
   H2O + Xanthosine 5-phosphate => phosphate + xanthosine  (cytosol)
   Genes: Aliivibrio_sp._A11_bc57__testmultiplegenomes.RAST.CDS.2741 or (Aliivibrio_sp._A11_bc57__testmultiplegenomes.RAST.CDS.1463 or Aliivibrio_sp._A11_bc57__testmultiplegenomes.RAST.CDS.3465 or Aliivibrio_sp._A11_bc57__testmultiplegenomes.RAST.CDS.568) or (Aliivibrio_sp._A11_bc57__testmultiplegenomes.RAST.CDS.2741 or Aliivibrio_sp._A11_bc57__testmultiplegenomes.RAST.CDS.2203)

60. 5-Nucleotidase (GMP), EC 3.1.3.5
   GMP + H2O => Guanosine + phosphate  (cytosol)
   Genes: Aliivibrio_sp._A11_bc57__testmultiplegenomes.RAST.CDS.2741 or (Aliivibrio_sp._A11_bc57__testmultiplegenomes.RAST.CDS.3465 or Aliivibrio_sp._A11_bc57__testmultiplegenomes.RAST.CDS.568 or Aliivibrio_sp._A11_bc57__testmultiplegenomes.RAST.CDS.1463) or (Aliivibrio_sp._A11_bc57__testmultiplegenomes.RAST.CDS.2741 or Aliivibrio_sp._A11_bc57__testmultiplegenomes.RAST.CDS.2203)

61. guanosine kinase, EC 2.7.1.73
   ATP + Guanosine => ADP + GMP + H+  (cytosol)
   Genes: Aliivibrio_sp._A11_bc57__testmultiplegenomes.RAST.CDS.1324 or Aliivibrio_sp._A11_bc57__testmultiplegenomes.RAST.CDS.3873

62. Nucleoside triphosphate pyrophosphorylase (atp), EC 3.6.1.8, 3.6.1.9
   ATP + H2O => AMP + H+ + Diphosphate  (cytosol)
   Genes: Aliivibrio_sp._A11_bc57__testmultiplegenomes.RAST.CDS.2734

63. Ribonucleoside-Diphosphate Reductase (ADP), EC 1.17.4.1
   ADP + Reduced thioredoxin => dADP + H2O + Oxidized thioredoxin  (cytosol)
   Genes: Aliivibrio_sp._A11_bc57__testmultiplegenomes.RAST.CDS.996 or Aliivibrio_sp._A11_bc57__testmultiplegenomes.RAST.CDS.995

64. ribonucleoside-diphosphate reductase (ADP) (glutaredoxin)
   ADP + glutaredoxin (reduced) => dADP + glutaredoxin (oxidized) + H2O  (cytosol)
   Genes: Aliivibrio_sp._A11_bc57__testmultiplegenomes.RAST.CDS.439 or Aliivibrio_sp._A11_bc57__testmultiplegenomes.RAST.CDS.1345

65. Ribonucleoside-Diphosphate Reductase (GDP), EC 1.17.4.1
   GDP + Reduced thioredoxin => dGDP + H2O + Oxidized thioredoxin  (cytosol)
   Genes: (Aliivibrio_sp._A11_bc57__testmultiplegenomes.RAST.CDS.4039 or Aliivibrio_sp._A11_bc57__testmultiplegenomes.RAST.CDS.2201) or Aliivibrio_sp._A11_bc57__testmultiplegenomes.RAST.CDS.996 or Aliivibrio_sp._A11_bc57__testmultiplegenomes.RAST.CDS.995

66. Deoxyguanylate Kinase (dGMP:ATP), EC 2.7.4.12, 2.7.4.13, 2.7.4.8
   ATP + dGMP <=> ADP + dGDP  (cytosol)
   Genes: Aliivibrio_sp._A11_bc57__testmultiplegenomes.RAST.CDS.2154

67. Nucleoside-Diphosphate Kinase (ATP:dGDP), EC 2.7.4.6
   ATP + dGDP <=> ADP + dGTP  (cytosol)
   Genes: Aliivibrio_sp._A11_bc57__testmultiplegenomes.RAST.CDS.1633

68. Nucleoside triphosphate pyrophosphorylase (dgtp), EC 3.6.1.-, 3.6.1.19, 3.6.1.9
   dGTP + H2O => dGMP + H+ + Diphosphate  (cytosol)
   Genes: Aliivibrio_sp._A11_bc57__testmultiplegenomes.RAST.CDS.2734

69. 5-Nucleotidase (dGMP), EC 3.1.3.5, 3.1.3.89
   dGMP + H2O => Deoxyguanosine + phosphate  (cytosol)
   Genes: (Aliivibrio_sp._A11_bc57__testmultiplegenomes.RAST.CDS.2203 or Aliivibrio_sp._A11_bc57__testmultiplegenomes.RAST.CDS.2741) or Aliivibrio_sp._A11_bc57__testmultiplegenomes.RAST.CDS.2741 or (Aliivibrio_sp._A11_bc57__testmultiplegenomes.RAST.CDS.3465 or Aliivibrio_sp._A11_bc57__testmultiplegenomes.RAST.CDS.568 or Aliivibrio_sp._A11_bc57__testmultiplegenomes.RAST.CDS.1463)

70. Ribonucleoside-Diphosphate Reductase (UDP), EC 1.17.4.1
   Reduced thioredoxin + UDP => dUDP + H2O + Oxidized thioredoxin  (cytosol)
   Genes: Aliivibrio_sp._A11_bc57__testmultiplegenomes.RAST.CDS.996 or Aliivibrio_sp._A11_bc57__testmultiplegenomes.RAST.CDS.995

71. ribonucleoside-diphosphate reductase (UDP) (glutaredoxin)
   glutaredoxin (reduced) + UDP => dUDP + glutaredoxin (oxidized) + H2O  (cytosol)
   Genes: Aliivibrio_sp._A11_bc57__testmultiplegenomes.RAST.CDS.439 or Aliivibrio_sp._A11_bc57__testmultiplegenomes.RAST.CDS.1345

72. ribonucleoside-triphosphate reductase (ATP), EC 1.17.4.2
   ATP + Reduced thioredoxin => dATP + H2O + Oxidized thioredoxin  (cytosol)
   Genes: Aliivibrio_sp._A11_bc57__testmultiplegenomes.RAST.CDS.3321

73. ribonucleoside-triphosphate reductase (GTP), EC 1.17.4.2
   GTP + Reduced thioredoxin => dGTP + H2O + Oxidized thioredoxin  (cytosol)
   Genes: Aliivibrio_sp._A11_bc57__testmultiplegenomes.RAST.CDS.3321

74. Sulfate Adenylyltransferase, EC 2.7.7.4
   ATP + H+ + sulfate => 5-adenylyl sulfate(2-) + Diphosphate  (cytosol)
   Genes: Aliivibrio_sp._A11_bc57__testmultiplegenomes.RAST.CDS.1948 or (Aliivibrio_sp._A11_bc57__testmultiplegenomes.RAST.CDS.1946 or Aliivibrio_sp._A11_bc57__testmultiplegenomes.RAST.CDS.1947)

75. Adenylyl-Sulfate Kinase, EC 2.7.1.25
   5-adenylyl sulfate(2-) + ATP => ADP + H+ + Phosphoadenosine phosphosulfate  (cytosol)
   Genes: Aliivibrio_sp._A11_bc57__testmultiplegenomes.RAST.CDS.1944

76. Thymidine Kinase (ATP:Thymidine), EC 2.7.1.145, 2.7.1.21
   ATP + Thymidine => ADP + dTMP + H+  (cytosol)
   Genes: Aliivibrio_sp._A11_bc57__testmultiplegenomes.RAST.CDS.422

77. ITPcytidine 5-phosphotransferase
   Cytidine + ITP(3-) => CMP + H+ + IDP(3-)  (cytosol)
   Genes: Aliivibrio_sp._A11_bc57__testmultiplegenomes.RAST.CDS.257

78. Nucleoside-Diphosphate Kinase (ATP:IDP), EC 2.7.4.6
   ATP + IDP(3-) <=> ADP + ITP(3-)  (cytosol)
   Genes: Aliivibrio_sp._A11_bc57__testmultiplegenomes.RAST.CDS.1633

79. nucleoside-triphosphatase (ITP), EC 3.6.1, 3.6.1.5
   H2O + ITP(3-) => H+ + IDP(3-) + phosphate  (cytosol)
   Genes: Aliivibrio_sp._A11_bc57__testmultiplegenomes.RAST.CDS.1689

80. Nucleoside Triphosphate Pyrophosphorylase (ITP), EC 3.6.1.-, 3.6.1.8, 3.6.1.9
   H2O + ITP(3-) => H+ + IMP + Diphosphate  (cytosol)
   Genes: Aliivibrio_sp._A11_bc57__testmultiplegenomes.RAST.CDS.1842

Subsystem: Nucleotide interconversion